Toluene degradation in Pantoea ananatis PA13
Subsystem of Path2Models BMID000000142602, a genome-scale metabolic model of Pantoea ananatis PA13. It holds 3 reactions and 2 genes.
The model assigns no subsystems; reactions are grouped by the KEGG pathway of their KEGG reaction, so a group may be only a fragment of its pathway. Arrows are two-way because the pipeline did not curate directions.

reaction | equation | compartment | EC | gene rule | PMID
dienelactone hydrolase | H2O + 3-Chloro-2-methyldienelactone ⇌ H(+) + 3-chloro-2-methyl-maleylacetate | intracellular | 3.1.1.45 | PAGR_RS21040 [PAGR_g4091] | -
dienelactone hydrolase | H2O + 2-chloro-5-methyl-dienelactone ⇌ H(+) + 2-chloro-5-methyl-maleylacetate | intracellular | 3.1.1.-, 3.1.1.45 | PAGR_RS21040 [PAGR_g4091] | -
Toluene,NADPH:oxogen oxidoreductase (3-hydroxylating) | H2O + 3-phenylphenol + NADP(+) ⇌ H(+) + dioxygen + NADPH + toluene | intracellular | 1.14.13.- | tolQ [PAGR_g2975] | -

Genes: PAGR_RS21040, tolQ